39778.224 (emmamglass/PATHGENN): Propanoate metabolism
Organism: Veillonella dispar
8 reactions and 16 genes.
The model file names no subsystems; reactions are grouped by the subsystem or pathway that their identifiers have in BiGG, VMH, KEGG or MetaCyc, so a group may be only a fragment of its pathway.
Gene identifiers with a prefix, such as vdn:NCTC11831_01758, appear to be sequence matches in KEGG and can belong to other species.

1. Propane-1,2-Diol Hydro-Lyase (rxn15325_c), EC 4.2.1.28
   (2S)-propane-1,2-diol -> Propanal + H2O  (cytosol)
   Genes: vdn:NCTC11831_01758 or vdn:NCTC11831_01757 or vdn:NCTC11831_01759 or gmc:GY4MC1_1862

2. Propane-1,3-diol:NAD+ 1-oxidoreductase (rxn01710_c), EC 1.1.1.1, 1.1.1.202
   NADH + H+ + Propanal <-> Optal + NAD  (cytosol)
   Genes: vdn:NCTC11831_01739 or yel:LC20_02023

3. 2-Hydroxybutyrate:NAD+ oxidoreductase (rxn00741_c), EC 1.1.1.27
   2-Hydroxybutyrate + NAD <-> NADH + H+ + 2-Oxobutyrate  (cytosol)
   Genes: vdn:NCTC11831_01442

4. 2-Oxobutanoate formate lyase (rxn35425_c), EC 2.3.1.-, 2.3.1.54
   2-Oxobutyrate + CoA <-> Formate + Propionyl-CoA  (cytosol)
   Genes: vdn:NCTC11831_00241 or vdn:NCTC11831_00242

5. PTAALT-RXN (rxn28107_c), EC 2.3.1.-, 2.3.1.222, 2.3.1.8
   Propionyl-CoA + Phosphate <-> Propionyl phosphate + CoA  (cytosol)
   Genes: rtg:NCTC13098_06494 or vdn:NCTC11831_01878 or vdn:NCTC11831_01744

6. ATP:propanoate phosphotransferase (rxn28091_c), EC 2.7.2.1, 2.7.2.15
   Propionate + ATP <-> ADP + Propionyl phosphate  (cytosol)
   Genes: achr:C2U31_11105 or vdn:NCTC11831_00645

7. R02528 (rxn26078_c), EC 1.1.1.-
   NADPH + H+ + 2-Oxopropanal <-> Acetol + NADP  (cytosol)
   Genes: vdn:NCTC11831_01812

8. Propane-1,2-diol:NAD+ oxidoreductase (rxn01615_c), EC 1.1.1.77
   1,2-Propanediol + NAD <-> L-Lactaldehyde + NADH + H+  (cytosol)
   Genes: vdn:NCTC11831_01936

Genes: vdn:NCTC11831_01758, vdn:NCTC11831_01757, vdn:NCTC11831_01759, gmc:GY4MC1_1862, rtg:NCTC13098_06494, vdn:NCTC11831_01878, vdn:NCTC11831_01744, vdn:NCTC11831_00241, vdn:NCTC11831_00242, vdn:NCTC11831_01739, yel:LC20_02023, vdn:NCTC11831_01442, vdn:NCTC11831_01812, achr:C2U31_11105, vdn:NCTC11831_00645, vdn:NCTC11831_01936